AGORA2 Shigella flexneri K 218: Nucleotide salvage pathway
Organism: Shigella flexneri K 218
4 reactions and 4 genes.

1. Adenine Phosphoribosyltransferase, EC 2.4.2.7, 2.4.2.8
   Adenine + 5-Phospho-alpha-D-ribose 1-diphosphate => AMP + Diphosphate  (cytosol)
   Genes: SFK218_RS03950
   Rhea 16612; KEGG R00190; MetaNetX MNXR95482

2. Guanine Phosphoribosyltransferase, EC 2.4.2.22, 2.4.2.7, 2.4.2.8
   Guanine + 5-Phospho-alpha-D-ribose 1-diphosphate => GMP + Diphosphate  (cytosol)
   Genes: SFK218_RS02370 or SFK218_RS03185
   Rhea 25427; KEGG R01229; MetaNetX MNXR100409

3. Hypoxanthine Phosphoribosyltransferase (Hypoxanthine), EC 2.4.2.8
   Hypoxanthine + 5-Phospho-alpha-D-ribose 1-diphosphate => IMP + Diphosphate  (cytosol)
   Genes: SFK218_RS02370
   Rhea 17976; KEGG R01132; MetaNetX MNXR100752

4. uracil phosphoribosyltransferase, EC 2.4.2.9
   5-Phospho-alpha-D-ribose 1-diphosphate + uracil => Diphosphate + UMP  (cytosol)
   Genes: SFK218_RS17525 and unknown gene
   KEGG R00966; MetaNetX MNXR105142

Genes: SFK218_RS03950, SFK218_RS02370, SFK218_RS03185, SFK218_RS17525